One subsystem of AGORA2 Escherichia coli O157 H7 str G5101, a genome-scale metabolic model of Escherichia coli O157 H7 str G5101, version 2.01: 12 reactions and 7 genes.

reaction | equation | compartment | EC | gene rule | PMID
Cytosine Deaminase | cytosine + Water + proton => Ammonium + uracil | cytosol | 3.5.4.1 | ECO5101_RS07165 | -
Pyrimidine-Nucleoside Phosphorylase (Uracil) | hydrogenphosphate + Uridine <=> alpha-D-Ribose 1-phosphate + uracil | cytosol | 2.4.2.2, 2.4.2.3 | ECO5101_RS10480 | -
DUTP Diphosphatase | dUTP + Water => dUMP + proton + Diphosphate | cytosol | 3.6.1.-, 3.6.1.23, 3.6.1.9 | ECO5101_RS11665 | -
5-Nucleotidase (dUMP) | dUMP + Water => Deoxyuridine + hydrogenphosphate | cytosol | 3.1.3.5, 3.1.3.89 | ECO5101_RS06440 or ECO5101_RS16490 | -
5-Methylcytosine aminohydrolase | 5-Methylcytosine + Water + proton => Ammonium + Thymine | cytosol | 3.5.4.1 | ECO5101_RS07165 | -
Thymidine Phosphorylase | hydrogenphosphate + Thymidine <=> 2-Deoxy-D-ribose 1-phosphate + Thymine | cytosol | 2.4.2.2, 2.4.2.4 | ECO5101_RS07660 | -
5-Nucleotidase (UMP) | Water + UMP => hydrogenphosphate + Uridine | cytosol | 3.1.3.5 | ECO5101_RS06440 | -
5-Nucleotidase (dCMP) | dCMP + Water => Deoxycytidine + hydrogenphosphate | cytosol | 3.1.3.5, 3.1.3.89 | ECO5101_RS06440 | -
Deoxycytidine Deaminase | Deoxycytidine + Water + proton => Deoxyuridine + Ammonium | cytosol | 3.5.4.5 | ECO5101_RS19560 | -
5-Nucleotidase (CMP) | CMP + Water => Cytidine + hydrogenphosphate | cytosol | 3.1.3.5, 3.1.3.91 | ECO5101_RS06440 | -
Cytidine Deaminase | Cytidine + Water + proton => Ammonium + Uridine | cytosol | 3.5.4.5 | ECO5101_RS19560 | -
5-Nucleotidase (dTMP) | dTMP + Water => hydrogenphosphate + Thymidine | cytosol | 3.1.3.35, 3.1.3.5, 3.1.3.89 | ECO5101_RS06440 | -

Genes: ECO5101_RS07165, ECO5101_RS19560, ECO5101_RS11665, ECO5101_RS06440, ECO5101_RS16490, ECO5101_RS10480, ECO5101_RS07660

Subsystem: Pyrimidine catabolism